One subsystem of Path2Models BMID000000142593, a genome-scale metabolic model of Brucella melitensis NI: 13 reactions and 15 genes.
The model assigns no subsystems; reactions are grouped by the KEGG pathway of their KEGG reaction, so a group may be only a fragment of its pathway. Arrows are two-way because the pipeline did not curate directions.

1. Succinate-semialdehyde:NADP+ oxidoreductase, EC 1.2.1.16, 1.2.1.79
   2 H(+) + succinate(2-) + NADPH ⇌ 4-oxobutanoate + H2O + NADP(+)  (intracellular)
   Genes: BMNI_I1578 or BMNI_II0362 or BMNI_II1017

2. 5-carboxymethyl-2-hydroxymuconic-semialdehyde:NADP+ oxidoreductase, EC 1.1.1.312, 1.2.1.45
   H(+) + H(+) + (3E)-5-oxopent-3-ene-1,2,5-tricarboxylate + NADPH ⇌ 5-Carboxymethyl-2-hydroxymuconic semialdehyde + H2O + NADP(+)  (intracellular)
   Genes: BMNI_II1104

3. 5-carboxymethyl-2-hydroxymuconic-semialdehyde:NAD+ oxidoreductase, EC 1.1.1.312, 1.2.1.45, 1.2.1.60
   2 H(+) + NADH(2-) + (3E)-5-oxopent-3-ene-1,2,5-tricarboxylate ⇌ 5-Carboxymethyl-2-hydroxymuconic semialdehyde + H2O + NAD(+)  (intracellular)
   Genes: BMNI_II1104

4. Succinate-semialdehyde:NAD+ oxidoreductase, EC 1.2.1.16, 1.2.1.24
   2 H(+) + NADH(2-) + succinate(2-) ⇌ 4-oxobutanoate + H2O + NAD(+)  (intracellular)
   Genes: BMNI_I1578 or BMNI_II0362 or BMNI_II1017

5. 3,4-dihydroxyphenylethyleneglycol:NAD+ oxidoreductase, EC 1.1.1.1
   3,4-dihydroxyphenylethyleneglycol + NAD(+) ⇌ H(+) + NADH(2-) + 3,4-dihydroxymandelaldehyde  (intracellular)
   Genes: BMNI_I0131 or BMNI_I0200 or BMNI_I1034

6. 4-hydroxy-2-oxo-heptandioate succinate semialdehyde-lyase (pyruvate-forming), EC 4.1.2.-, 4.1.2.n4
   4-oxobutanoate + pyruvate ⇌ 4-hydroxy-2-ketopimelate  (intracellular)
   Genes: BMNI_I0832 or BMNI_II1100

7. R04895, EC 4.2.1.-
   2-oxohept-3-enedioate + H2O ⇌ 4-hydroxy-2-ketopimelate  (intracellular)
   Genes: BMNI_II1101

8. R04131, EC 4.2.1.-
   H2O + 2-Oxohept-3-enedioate ⇌ 4-hydroxy-2-ketopimelate  (intracellular)
   Genes: BMNI_II1101

9. L-tyrosine:2-oxoglutarate aminotransferase, EC 2.6.1.1, 2.6.1.5, 2.6.1.57, 2.6.1.9
   2-oxoglutarate + L-tyrosine zwitterion ⇌ 3-(4-hydroxyphenyl)pyruvate + L-glutamate  (intracellular)
   Genes: BMNI_I1443 or BMNI_I0638 or BMNI_I1891

10. L-Tyrosine:oxygen oxidoreductase (deaminating), EC 1.4.3.2
   H(+) + H2O + dioxygen + L-tyrosine zwitterion ⇌ H(+) + NH4(+) + 3-(4-hydroxyphenyl)pyruvate + hydrogen peroxide  (intracellular)
   Genes: BMNI_I0638 or BMNI_I1443 or BMNI_I1891

11. L-tyrosine:pyruvate aminotransferase, EC 2.6.1.58
   pyruvate + L-tyrosine zwitterion ⇌ 3-(4-hydroxyphenyl)pyruvate + L-alanine zwitterion  (intracellular)
   Genes: BMNI_I0638 or BMNI_I1443 or BMNI_I1891

12. 5-Carboxymethyl-2-hydroxymuconate delta2,delta4-2-oxo,delta3-isomerase, EC 5.3.3.10
   (3E)-5-oxopent-3-ene-1,2,5-tricarboxylate ⇌ 5-Carboxy-2-oxohept-3-enedioate  (intracellular)
   Genes: BMNI_II1105

13. 3-fumarylpyruvate fumarylhydrolase, EC 3.7.1.-, 3.7.1.20, 3.7.1.5
   H2O + 3-fumarylpyruvate ⇌ H(+) + pyruvate + fumarate(2-)  (intracellular)
   Genes: BMNI_I0060

Genes: BMNI_I1578, BMNI_II0362, BMNI_II1017, BMNI_I0131, BMNI_I0200, BMNI_I1034, BMNI_I1443, BMNI_I0638, BMNI_I1891, BMNI_II1105, BMNI_II1101, BMNI_I0832, BMNI_II1100, BMNI_II1104, BMNI_I0060

Subsystem: Tyrosine metabolism